Pathway: Metabolic pathways - Phalacrocorax aristotelis (European shag) (part 2 of 10)
KEGG pathway parx01100
Organism: Phalacrocorax aristotelis (European shag) (Eukaryotes > Animals > Birds > other Neoaves)
Derived from the reference map by orthology, which does not show that the pathway is active here.
Only part of this genome's gene assignments is listed here.

Gluconeogenesis, oxaloacetate => fructose-6P (module M00003, complete in this genome):
(1) Oxaloacetate <=> Phosphoenolpyruvate. GTP + Oxaloacetate <=> GDP + Phosphoenolpyruvate + CO2 (R00431, EC 4.1.1.32). Catalysed by phosphoenolpyruvate carboxykinase (GTP): PCK1 (142064113). Alternatively: ITP + Oxaloacetate <=> IDP + Phosphoenolpyruvate + CO2 (R00726, EC 4.1.1.32). Catalysed by phosphoenolpyruvate carboxykinase (GTP): PCK1.
(2) Phosphoenolpyruvate <=> 2-Phospho-D-glycerate. Reaction R00658 (ENO4), as in step 9 of module M00001.
(3) 2-Phospho-D-glycerate <=> 3-Phospho-D-glycerate. Reaction R01518 (PGAM1, BPGM), as in step 8 of module M00001.
(4) 3-Phospho-D-glycerate <=> 3-Phospho-D-glyceroyl phosphate. Reaction R01512 (PGK1), as in step 7 of module M00001.
(5) 3-Phospho-D-glyceroyl phosphate <=> D-Glyceraldehyde 3-phosphate. Reaction R01061 (GAPDH), as in step 6 of module M00001.
(6) D-Glyceraldehyde 3-phosphate <=> Glycerone phosphate. Reaction R01015 (TPI1), as in step 5 of module M00001.
(7) Glycerone phosphate + D-Glyceraldehyde 3-phosphate <=> D-Fructose 1,6-bisphosphate. Reaction R01068 (ALDOC), as in step 4 of module M00001.
(8) D-Fructose 1,6-bisphosphate <=> D-Fructose 6-phosphate. D-Fructose 1,6-bisphosphate + H2O <=> D-Fructose 6-phosphate + Orthophosphate (R00762, EC 3.1.3.11). Catalysed by fructose-1,6-bisphosphatase I: 142050624, 142050625.

Deoxyribonucleotide biosynthesis, ADP/GDP/CDP/UDP => dATP/dGTP/dCTP/dUTP (module M00053, complete in this genome):
(1) ADP <=> dADP. dADP + Thioredoxin disulfide + H2O <=> Thioredoxin + ADP (R02017, EC 1.17.4.1). Catalysed by ribonucleoside-diphosphate reductase subunit M1: RRM1 (142059912); ribonucleoside-diphosphate reductase subunit M2: RRM2B (142053630), RRM2 (142054358).
(2) dADP <=> dATP. ATP + dADP <=> ADP + dATP (R01137, EC 2.7.4.6). Catalysed by nucleoside-diphosphate kinase: NME6 (142051985), NME7 (142062832), NME4 (142062863), NME3 (142062864), NME1 (142065101).
(3) New starting compound: GDP <=> dGDP. dGDP + Thioredoxin disulfide + H2O <=> GDP + Thioredoxin (R02019, EC 1.17.4.1). Catalysed by ribonucleoside-diphosphate reductase subunit M1: RRM1; ribonucleoside-diphosphate reductase subunit M2: RRM2B, RRM2.
(4) dGDP <=> dGTP. ATP + dGDP <=> ADP + dGTP (R01857, EC 2.7.4.6). Catalysed by nucleoside-diphosphate kinase: NME6, NME7, NME4, NME3, NME1.
(5) New starting compound: CDP <=> dCDP. dCDP + Thioredoxin disulfide + H2O <=> Thioredoxin + CDP (R02024, EC 1.17.4.1). Catalysed by ribonucleoside-diphosphate reductase subunit M1: RRM1; ribonucleoside-diphosphate reductase subunit M2: RRM2B, RRM2.
(6) dCDP <=> dCTP. ATP + dCDP <=> ADP + dCTP (R02326, EC 2.7.4.6). Catalysed by nucleoside-diphosphate kinase: NME6, NME7, NME4, NME3, NME1.
(7) New starting compound: UDP <=> dUDP. dUDP + Thioredoxin disulfide + H2O <=> Thioredoxin + UDP (R02018, EC 1.17.4.1). Catalysed by ribonucleoside-diphosphate reductase subunit M1: RRM1; ribonucleoside-diphosphate reductase subunit M2: RRM2B, RRM2.
(8) dUDP <=> dUTP. ATP + dUDP <=> ADP + dUTP (R02331, EC 2.7.4.6). Catalysed by nucleoside-diphosphate kinase: NME6, NME7, NME4, NME3, NME1.

Citrate cycle, first carbon oxidation, oxaloacetate => 2-oxoglutarate (module M00010, complete in this genome):
(1) Oxaloacetate + Acetyl-CoA <=> Citrate. Citrate + CoA <=> Acetyl-CoA + H2O + Oxaloacetate (R00351, EC 2.3.3.1). Catalysed by citrate synthase: CS (142048542).
(2) Citrate <=> Isocitrate. Citrate <=> cis-Aconitate + H2O (R01325, EC 4.2.1.3). Catalysed by aconitate hydratase: ACO2 (142049968), ACO1 (142050580). Then: Isocitrate <=> cis-Aconitate + H2O (R01900, EC 4.2.1.3). Catalysed by aconitate hydratase: ACO2, ACO1. Alternatively: Citrate <=> Isocitrate (R01324, EC 4.2.1.3). Catalysed by aconitate hydratase: ACO2, ACO1.
(3) Isocitrate <=> 2-Oxoglutarate. Isocitrate + NADP+ <=> Oxalosuccinate + NADPH + H+ (R01899, EC 1.1.1.42). Catalysed by isocitrate dehydrogenase: IDH1 (142057514), IDH2 (142060548). Then: Oxalosuccinate <=> 2-Oxoglutarate + CO2 (R00268, EC 1.1.1.42). Catalysed by isocitrate dehydrogenase: IDH1, IDH2. Alternatively: Isocitrate + NADP+ <=> 2-Oxoglutarate + CO2 + NADPH + H+ (R00267, EC 1.1.1.42). Catalysed by isocitrate dehydrogenase: IDH1, IDH2. Alternatively: Isocitrate + NAD+ <=> 2-Oxoglutarate + CO2 + NADH + H+ (R00709, EC 1.1.1.41). Catalysed by isocitrate dehydrogenase (NAD+): IDH3G (142049204), IDH3B (142056829), IDH3A (142060209).

N-glycan biosynthesis, complex type (module M00075, complete in this genome):
(1) (GlcNAc)3 (Man)5 (Asn)1 <=> (GlcNAc)3 (Man)3 (Asn)1. G00013 + 2 H2O <=> G00014 + 2 alpha-D-Mannose (R05984, EC 3.2.1.114). Catalysed by alpha-mannosidase II: MAN2A1 (142050584), MAN2A2 (142060561).
(2) (GlcNAc)3 (Man)3 (Asn)1 <=> (GlcNAc)4 (Man)3 (Asn)1. UDP-N-acetyl-D-glucosamine + G00014 <=> UDP + G00015 (R05985, EC 2.4.1.143). Catalysed by alpha-1,6-mannosyl-glycoprotein beta-1,2-N-acetylglucosaminyltransferase: MGAT2 (142062231).
(3) (GlcNAc)4 (Man)3 (Asn)1 <=> (GlcNAc)5 (Man)3 (Asn)1. UDP-N-acetyl-D-glucosamine + G00015 <=> UDP + G00019 (R05986, EC 2.4.1.144). Catalysed by beta-1,4-mannosyl-glycoprotein beta-1,4-N-acetylglucosaminyltransferase: MGAT3 (142049676).
(4) From the product of step 2: (GlcNAc)4 (Man)3 (Asn)1 <=> (GlcNAc)5 (Man)3 (Asn)1. UDP-N-acetyl-D-glucosamine + G00015 <=> UDP + G00020 (R05987, EC 2.4.1.145). Catalysed by alpha-1,3-mannosylglycoprotein beta-1,4-N-acetylglucosaminyltransferase A/B: MGAT4D (142056168), MGAT4A (142057389), MGAT4B (142061542).
(5) (GlcNAc)5 (Man)3 (Asn)1 <=> (GlcNAc)6 (Man)3 (Asn)1. UDP-N-acetyl-D-glucosamine + G00020 <=> UDP + G00021 (R05991, EC 2.4.1.155). Catalysed by mannosyl alpha-1,6-glycoprotein beta-1,6-N-acetyl-glucosaminyltransferase, isozyme B: MGAT5B (142065171).
(6) (GlcNAc)6 (Man)3 (Asn)1 <=> (GlcNAc)7 (Man)3 (Asn)1. UDP-N-acetyl-D-glucosamine + G00021 <=> UDP + G00022 (R05992, EC 2.4.1.201). Catalysed by alpha-1,3-mannosylglycoprotein beta-1,4-N-acetylglucosaminyltransferase C: MGAT4C (142062970), 142067351.
(7) From the product of step 2: (GlcNAc)4 (Man)3 (Asn)1 <=> Core fucose. GDP-L-fucose + G00015 <=> GDP + Core fucose (R05988, EC 2.4.1.68). Catalysed by glycoprotein 6-alpha-L-fucosyltransferase: FUT8 (142062658).
(8) Core fucose <=> (Gal)2 (GlcNAc)4 (LFuc)1 (Man)3 (Asn)1. 2 UDP-D-galactose + Core fucose <=> 2 UDP + G00017 (R05989, EC 2.4.1.38). Catalysed by beta-1,4-galactosyltransferase 1: B4GALT1 (142049942); beta-1,4-galactosyltransferase 2: B4GALT2 (142059247); beta-1,4-galactosyltransferase 3: B4GALT3 (142048381), 142063274.
(9) (Gal)2 (GlcNAc)4 (LFuc)1 (Man)3 (Asn)1 <=> DS 3. Reaction R05990.

Heparan sulfate degradation (module M00078, complete in this genome):
(1) Heparan sulfate <=> (GlcA)2 (GlcN)1 (GlcNAc)1 (LIdoA)1 (S)4. Heparan sulfate + H2O <=> Heparan sulfate + G13034 (R07811, EC 3.2.1.166, 3.2.1.-). Catalysed by heparanase: HPSE (142056119); heparanase 2: HPSE2 (142063866).
(2) (GlcA)2 (GlcN)1 (GlcNAc)1 (LIdoA)1 (S)4 <=> (GlcA)2 (GlcN)1 (GlcNAc)1 (LIdoA)1 (S)3. G13034 + H2O <=> G13035 + Sulfate (R07812, EC 3.1.6.13). Catalysed by iduronate 2-sulfatase: IDS (142063366).
(3) (GlcA)2 (GlcN)1 (GlcNAc)1 (LIdoA)1 (S)3 <=> (GlcA)2 (GlcN)1 (GlcNAc)1 (S)3. G13035 + H2O <=> G13036 + L-Iduronic acid (R07813, EC 3.2.1.76). Catalysed by L-iduronidase: IDUA (142050756).
(4) (GlcA)2 (GlcN)1 (GlcNAc)1 (S)3 <=> (GlcA)2 (GlcN)1 (GlcNAc)1 (S)2. G13036 + H2O <=> G13037 + Sulfate (R07814, EC 3.10.1.1). Catalysed by N-sulfoglucosamine sulfohydrolase: SGSH (142065475).
(5) (GlcA)2 (GlcN)1 (GlcNAc)1 (S)2 <=> (GlcA)2 (GlcNAc)2 (S)2. Acetyl-CoA + G13037 <=> CoA + G13038 (R07815, EC 2.3.1.78). Catalysed by heparan-alpha-glucosaminide N-acetyltransferase: HGSNAT (142056203).
(6) (GlcA)2 (GlcNAc)2 (S)2 <=> (GlcA)2 (GlcNAc)1 (S)2. G13038 + H2O <=> G13039 + N-Acetyl-D-glucosamine (R07816, EC 3.2.1.50). Catalysed by alpha-N-acetylglucosaminidase: NAGLU (142067973).
(7) (GlcA)2 (GlcNAc)1 (S)2 <=> (GlcA)2 (GlcNAc)1 (S)1. Reaction R07817.
(8) (GlcA)2 (GlcNAc)1 (S)1 <=> (GlcA)1 (GlcNAc)1 (S)1. G13040 + H2O <=> G09660 + D-Glucuronate (R07818, EC 3.2.1.31). Catalysed by beta-glucuronidase: GUSB (142066000).
(9) (GlcA)1 (GlcNAc)1 (S)1 <=> (GlcA)1 (GlcNAc)1. G09660 + H2O <=> G02632 + Sulfate (R07819, EC 3.1.6.14). Catalysed by N-acetylglucosamine-6-sulfatase: GNS (142051625).

beta-Oxidation, peroxisome, VLCFA (module M00861, complete in this genome):
(1) (6Z,9Z,12Z,15Z,18Z,21Z)-Tetracosahexaenoyl-CoA => (2E,6Z,9Z,12Z,15Z,18Z,21Z)-Tetracosaheptaenoyl-CoA. (6Z,9Z,12Z,15Z,18Z,21Z)-Tetracosahexaenoyl-CoA + Oxygen <=> (2E,6Z,9Z,12Z,15Z,18Z,21Z)-Tetracosaheptaenoyl-CoA + Hydrogen peroxide (R07934, EC 1.3.3.6). Catalysed by acyl-CoA oxidase: ACOX3, ACOX1.
(2) (2E,6Z,9Z,12Z,15Z,18Z,21Z)-Tetracosaheptaenoyl-CoA => (3R,6Z,9Z,12Z,15Z,18Z,21Z)-3-Hydroxytetracosahexaenoyl-CoA. (3R,6Z,9Z,12Z,15Z,18Z,21Z)-3-Hydroxytetracosahexaenoyl-CoA <=> (2E,6Z,9Z,12Z,15Z,18Z,21Z)-Tetracosaheptaenoyl-CoA + H2O (R07935, EC 4.2.1.119). Catalysed by (3R)-3-hydroxyacyl-CoA dehydrogenase / 3a,7a,12a-trihydroxy-5b-cholest-24-enoyl-CoA hydratase / enoyl-CoA hydratase 2: HSD17B4 (142050806).
(3) (3R,6Z,9Z,12Z,15Z,18Z,21Z)-3-Hydroxytetracosahexaenoyl-CoA => (6Z,9Z,12Z,15Z,18Z,21Z)-3-Oxotetracosahexaenoyl-CoA. (3R,6Z,9Z,12Z,15Z,18Z,21Z)-3-Hydroxytetracosahexaenoyl-CoA + NAD+ <=> (6Z,9Z,12Z,15Z,18Z,21Z)-3-Oxotetracosahexaenoyl-CoA + NADH + H+ (R07936, EC 1.1.1.-). Catalysed by (3R)-3-hydroxyacyl-CoA dehydrogenase / 3a,7a,12a-trihydroxy-5b-cholest-24-enoyl-CoA hydratase / enoyl-CoA hydratase 2: HSD17B4.
(4) (6Z,9Z,12Z,15Z,18Z,21Z)-3-Oxotetracosahexaenoyl-CoA => (4Z,7Z,10Z,13Z,16Z,19Z)-Docosahexaenoyl-CoA. (4Z,7Z,10Z,13Z,16Z,19Z)-Docosahexaenoyl-CoA + Acetyl-CoA <=> CoA + (6Z,9Z,12Z,15Z,18Z,21Z)-3-Oxotetracosahexaenoyl-CoA (R07937, EC 2.3.1.16, 2.3.1.176). Catalysed by acetyl-CoA acyltransferase 1: ACAA1; sterol carrier protein 2: SCP2 (142059151).
(5) New starting compound: (6Z,9Z,12Z,15Z,18Z)-Tetracosapentaenoyl-CoA => (2E,6Z,9Z,12Z,15Z,18Z)-Tetracosahexaenoyl-CoA. (6Z,9Z,12Z,15Z,18Z)-Tetracosapentaenoyl-CoA + Oxygen <=> (2E,6Z,9Z,12Z,15Z,18Z)-Tetracosahexaenoyl-CoA + Hydrogen peroxide (R07950, EC 1.3.3.6). Catalysed by acyl-CoA oxidase: ACOX3, ACOX1.
(6) (2E,6Z,9Z,12Z,15Z,18Z)-Tetracosahexaenoyl-CoA => (3R,6Z,9Z,12Z,15Z,18Z)-3-Hydroxytetracosapentaenoyl-CoA. (3R,6Z,9Z,12Z,15Z,18Z)-3-Hydroxytetracosapentaenoyl-CoA <=> (2E,6Z,9Z,12Z,15Z,18Z)-Tetracosahexaenoyl-CoA + H2O (R07951, EC 4.2.1.119). Catalysed by (3R)-3-hydroxyacyl-CoA dehydrogenase / 3a,7a,12a-trihydroxy-5b-cholest-24-enoyl-CoA hydratase / enoyl-CoA hydratase 2: HSD17B4.
(7) (3R,6Z,9Z,12Z,15Z,18Z)-3-Hydroxytetracosapentaenoyl-CoA => (6Z,9Z,12Z,15Z,18Z)-3-Oxotetracosapentaenoyl-CoA. (3R,6Z,9Z,12Z,15Z,18Z)-3-Hydroxytetracosapentaenoyl-CoA + NAD+ <=> (6Z,9Z,12Z,15Z,18Z)-3-Oxotetracosapentaenoyl-CoA + NADH + H+ (R07952, EC 1.1.1.-). Catalysed by (3R)-3-hydroxyacyl-CoA dehydrogenase / 3a,7a,12a-trihydroxy-5b-cholest-24-enoyl-CoA hydratase / enoyl-CoA hydratase 2: HSD17B4.
(8) (6Z,9Z,12Z,15Z,18Z)-3-Oxotetracosapentaenoyl-CoA => (4Z,7Z,10Z,13Z,16Z)-Docosapentaenoyl-CoA. (4Z,7Z,10Z,13Z,16Z)-Docosapentaenoyl-CoA + Acetyl-CoA <=> CoA + (6Z,9Z,12Z,15Z,18Z)-3-Oxotetracosapentaenoyl-CoA (R07953, EC 2.3.1.16, 2.3.1.176). Catalysed by acetyl-CoA acyltransferase 1: ACAA1; sterol carrier protein 2: SCP2.

beta-Oxidation, peroxisome, tri/dihydroxycholestanoyl-CoA => choloyl/chenodeoxycholoyl-CoA (module M00862, complete in this genome):
(1) (25S)-3alpha,7alpha,12alpha-Trihydroxy-5beta-cholestan-26-oyl-CoA <=> (24E)-3alpha,7alpha,12alpha-Trihydroxy-5beta-cholest-24-enoyl-CoA. (25S)-3alpha,7alpha,12alpha-Trihydroxy-5beta-cholestan-26-oyl-CoA + Acceptor <=> (24E)-3alpha,7alpha,12alpha-Trihydroxy-5beta-cholest-24-enoyl-CoA + Reduced acceptor (R08735, EC 1.17.99.3). Catalysed by 3alpha,7alpha,12alpha-trihydroxy-5beta-cholestanoyl-CoA 24-hydroxylase: ACOX2 (142058510).
(2) (24E)-3alpha,7alpha,12alpha-Trihydroxy-5beta-cholest-24-enoyl-CoA <=> (24R,25R)-3alpha,7alpha,12alpha,24-Tetrahydroxy-5beta-cholestanoyl-CoA. (24R,25R)-3alpha,7alpha,12alpha,24-Tetrahydroxy-5beta-cholestanoyl-CoA <=> (24E)-3alpha,7alpha,12alpha-Trihydroxy-5beta-cholest-24-enoyl-CoA + H2O (R04813, EC 4.2.1.107). Catalysed by (3R)-3-hydroxyacyl-CoA dehydrogenase / 3a,7a,12a-trihydroxy-5b-cholest-24-enoyl-CoA hydratase / enoyl-CoA hydratase 2: HSD17B4.
(3) (24R,25R)-3alpha,7alpha,12alpha,24-Tetrahydroxy-5beta-cholestanoyl-CoA <=> 3alpha,7alpha,12alpha-Trihydroxy-5beta-24-oxocholestanoyl-CoA. (24R,25R)-3alpha,7alpha,12alpha,24-Tetrahydroxy-5beta-cholestanoyl-CoA + NAD+ <=> 3alpha,7alpha,12alpha-Trihydroxy-5beta-24-oxocholestanoyl-CoA + NADH + H+ (R04812, EC 1.1.1.-). Catalysed by (3R)-3-hydroxyacyl-CoA dehydrogenase / 3a,7a,12a-trihydroxy-5b-cholest-24-enoyl-CoA hydratase / enoyl-CoA hydratase 2: HSD17B4.
(4) 3alpha,7alpha,12alpha-Trihydroxy-5beta-24-oxocholestanoyl-CoA <=> Choloyl-CoA. Propanoyl-CoA + Choloyl-CoA <=> CoA + 3alpha,7alpha,12alpha-Trihydroxy-5beta-24-oxocholestanoyl-CoA (R03719, EC 2.3.1.176). Catalysed by sterol carrier protein 2: SCP2.
(5) New starting compound: (25S)-3alpha,7alpha-Dihydroxy-5beta-cholestanoyl-CoA <=> (24E)-3alpha,7alpha-Dihydroxy-5beta-cholest-24-enoyl-CoA. (25S)-3alpha,7alpha-Dihydroxy-5beta-cholestanoyl-CoA + Acceptor <=> (24E)-3alpha,7alpha-Dihydroxy-5beta-cholest-24-enoyl-CoA + Reduced acceptor (R08740, EC 1.17.99.3). Catalysed by 3alpha,7alpha,12alpha-trihydroxy-5beta-cholestanoyl-CoA 24-hydroxylase: ACOX2.
(6) (24E)-3alpha,7alpha-Dihydroxy-5beta-cholest-24-enoyl-CoA <=> (24R,25R)-3alpha,7alpha,24-Trihydroxy-5beta-cholestanoyl-CoA. (24E)-3alpha,7alpha-Dihydroxy-5beta-cholest-24-enoyl-CoA + H2O <=> (24R,25R)-3alpha,7alpha,24-Trihydroxy-5beta-cholestanoyl-CoA (R04809, EC 4.2.1.107). Catalysed by (3R)-3-hydroxyacyl-CoA dehydrogenase / 3a,7a,12a-trihydroxy-5b-cholest-24-enoyl-CoA hydratase / enoyl-CoA hydratase 2: HSD17B4.
(7) (24R,25R)-3alpha,7alpha,24-Trihydroxy-5beta-cholestanoyl-CoA <=> 3alpha,7alpha-Dihydroxy-5beta-24-oxocholestanoyl-CoA. (24R,25R)-3alpha,7alpha,24-Trihydroxy-5beta-cholestanoyl-CoA + NAD+ <=> 3alpha,7alpha-Dihydroxy-5beta-24-oxocholestanoyl-CoA + NADH + H+ (R04810, EC 1.1.1.-). Catalysed by (3R)-3-hydroxyacyl-CoA dehydrogenase / 3a,7a,12a-trihydroxy-5b-cholest-24-enoyl-CoA hydratase / enoyl-CoA hydratase 2: HSD17B4.
(8) 3alpha,7alpha-Dihydroxy-5beta-24-oxocholestanoyl-CoA <=> Chenodeoxycholoyl-CoA. Propanoyl-CoA + Chenodeoxycholoyl-CoA <=> CoA + 3alpha,7alpha-Dihydroxy-5beta-24-oxocholestanoyl-CoA (R04811, EC 2.3.1.176). Catalysed by sterol carrier protein 2: SCP2.

Ascorbate biosynthesis, animals, glucose-1P => ascorbate (module M00129, complete in this genome):
(1) D-Glucose 1-phosphate <=> UDP-glucose. UTP + D-Glucose 1-phosphate <=> Diphosphate + UDP-glucose (R00289, EC 2.7.7.9). Catalysed by UTP--glucose-1-phosphate uridylyltransferase: UGP2 (142055018).
(2) UDP-glucose <=> UDP-glucuronate. UDP-glucose + H2O + 2 NAD+ <=> UDP-glucuronate + 2 NADH + 2 H+ (R00286, EC 1.1.1.22). Catalysed by UDPglucose 6-dehydrogenase: UGDH (142056575).
(3) UDP-glucuronate <=> beta-D-Glucuronoside. UDP-glucuronate + ROH <=> UDP + beta-D-Glucuronoside (R01383, EC 2.4.1.17). Catalysed by glucuronosyltransferase: 142057683.
(4) beta-D-Glucuronoside <=> D-Glucuronate. H2O + beta-D-Glucuronoside <=> D-Glucuronate + Alcohol (R01478, EC 3.2.1.31). Catalysed by beta-glucuronidase: GUSB; klotho: KL (142053362).
(5) D-Glucuronate <=> L-Gulonate. L-Gulonate + NADP+ <=> D-Glucuronate + NADPH + H+ (R01481, EC 1.1.1.2). Catalysed by alcohol dehydrogenase (NADP+): AKR1A1 (142059215).
(6) L-Gulonate <=> L-Gulono-1,4-lactone. L-Gulono-1,4-lactone + H2O <=> L-Gulonate (R02933, EC 3.1.1.17). Catalysed by gluconolactonase: 142052109, RGN (142057657).
(7) L-Gulono-1,4-lactone => Ascorbate. L-Gulono-1,4-lactone + Oxygen <=> L-xylo-Hexulonolactone + Hydrogen peroxide (R03184, EC 1.1.3.8). Catalysed by L-gulonolactone oxidase: 142054215. Then: Ascorbate <=> L-xylo-Hexulonolactone (R00647). Non-enzymatic. Alternatively: L-Gulono-1,4-lactone + Oxygen <=> Ascorbate + Hydrogen peroxide (R10053, EC 1.1.3.8). Catalysed by L-gulonolactone oxidase: 142054215.

Glucuronate pathway (uronate pathway) (module M00014, complete in this genome):
(1) UDP-glucose <=> UDP-glucuronate. Reaction R00286 (UGDH), as in step 2 of module M00129.
(2) UDP-glucuronate <=> beta-D-Glucuronoside. Reaction R01383 (142057683), as in step 3 of module M00129.
(3) beta-D-Glucuronoside <=> D-Glucuronate. Reaction R01478 (GUSB, KL), as in step 4 of module M00129.
(4) D-Glucuronate <=> L-Gulonate. Reaction R01481 (AKR1A1), as in step 5 of module M00129.
(5) L-Gulonate <=> 3-Dehydro-L-gulonate. L-Gulonate + NAD+ <=> 3-Dehydro-L-gulonate + NADH + H+ (R02640, EC 1.1.1.45). Catalysed by L-gulonate 3-dehydrogenase: CRYL1 (142052675).
(6) 3-Dehydro-L-gulonate <=> L-Xylulose. Reaction R01905.
(7) L-Xylulose <=> Xylitol. Reaction R01904.
(8) Xylitol <=> D-Xylulose. Xylitol + NAD+ <=> D-Xylulose + NADH + H+ (R01896, EC 1.1.1.14). Catalysed by L-iditol 2-dehydrogenase: SORD (142060102).
(9) D-Xylulose <=> D-Xylulose 5-phosphate. ATP + D-Xylulose <=> ADP + D-Xylulose 5-phosphate (R01639, EC 2.7.1.17). Catalysed by xylulokinase: XYLB (142052367).

Heme biosynthesis, animals and fungi, glycine => heme (module M00868, complete in this genome):
(1) Glycine <=> 5-Aminolevulinate. Succinyl-CoA + Glycine <=> 5-Aminolevulinate + CoA + CO2 (R00830, EC 2.3.1.37). Catalysed by 5-aminolevulinate synthase: ALAS1 (142058690).
(2) 5-Aminolevulinate <=> Porphobilinogen. 2 5-Aminolevulinate <=> Porphobilinogen + 2 H2O (R00036, EC 4.2.1.24). Catalysed by porphobilinogen synthase: ALAD (142065790).
(3) Porphobilinogen <=> Hydroxymethylbilane. 4 Porphobilinogen + H2O <=> Hydroxymethylbilane + 4 Ammonia (R00084, EC 2.5.1.61). Catalysed by hydroxymethylbilane synthase: HMBS (142067655).
(4) Hydroxymethylbilane <=> Uroporphyrinogen III. Hydroxymethylbilane <=> Uroporphyrinogen III + H2O (R03165, EC 4.2.1.75). Catalysed by uroporphyrinogen-III synthase: UROS (142063677).
(5) Uroporphyrinogen III <=> Coproporphyrinogen III. Uroporphyrinogen III <=> Coproporphyrinogen III + 4 CO2 (R03197, EC 4.1.1.37). Catalysed by uroporphyrinogen decarboxylase: UROD (142059229).
(6) Coproporphyrinogen III <=> Protoporphyrinogen IX. Coproporphyrinogen III + Oxygen <=> Protoporphyrinogen IX + 2 CO2 + 2 H2O (R03220, EC 1.3.3.3). Catalysed by coproporphyrinogen III oxidase: CPOX (142062747).
(7) Protoporphyrinogen IX <=> Protoporphyrin. Protoporphyrinogen IX + 3 Oxygen <=> Protoporphyrin + 3 Hydrogen peroxide (R03222, EC 1.3.3.4). Catalysed by protoporphyrinogen/coproporphyrinogen III oxidase: PPOX (142048377).
(8) Protoporphyrin <=> Heme. Reaction R00310.

C5 isoprenoid biosynthesis, mevalonate pathway (module M00095, complete in this genome):
(1) Acetyl-CoA <=> Acetoacetyl-CoA. Reaction R00238 (ACAT1, ACAT2, ACAA2, HADHB, ACAA1), as in step 28 of module M00087.
(2) Acetoacetyl-CoA + Acetyl-CoA <=> (S)-3-Hydroxy-3-methylglutaryl-CoA. (S)-3-Hydroxy-3-methylglutaryl-CoA + CoA <=> Acetyl-CoA + H2O + Acetoacetyl-CoA (R01978, EC 2.3.3.10). Catalysed by hydroxymethylglutaryl-CoA synthase: 142049455, HMGCS1 (142050673), HMGCS2 (142058976).
(3) (S)-3-Hydroxy-3-methylglutaryl-CoA <=> (R)-Mevalonate. (R)-Mevalonate + CoA + 2 NADP+ <=> (S)-3-Hydroxy-3-methylglutaryl-CoA + 2 NADPH + 2 H+ (R02082, EC 1.1.1.34). Catalysed by hydroxymethylglutaryl-CoA reductase (NADPH): 142049350, HMGCR (142049980).
(4) (R)-Mevalonate <=> (R)-5-Phosphomevalonate. ATP + (R)-Mevalonate <=> ADP + (R)-5-Phosphomevalonate (R02245, EC 2.7.1.36). Catalysed by mevalonate kinase: MVK (142064823).
(5) (R)-5-Phosphomevalonate <=> (R)-5-Diphosphomevalonate. ATP + (R)-5-Phosphomevalonate <=> ADP + (R)-5-Diphosphomevalonate (R03245, EC 2.7.4.2). Catalysed by phosphomevalonate kinase: PMVK (142048396).
(6) (R)-5-Diphosphomevalonate <=> Isopentenyl diphosphate. Reaction R01121.
(7) Isopentenyl diphosphate <=> Dimethylallyl diphosphate (R01123, EC 5.3.3.2). Catalysed by isopentenyl-diphosphate Delta-isomerase: IDI1 (142052407).

Tetrahydrobiopterin biosynthesis, GTP => BH4 (module M00842, complete in this genome):
(1) GTP <=> Formamidopyrimidine nucleoside triphosphate. GTP + H2O <=> Formamidopyrimidine nucleoside triphosphate (R00428, EC 3.5.4.16). Catalysed by GTP cyclohydrolase IA: GCH1 (142062182).
(2) Formamidopyrimidine nucleoside triphosphate <=> 2,5-Diaminopyrimidine nucleoside triphosphate. Formamidopyrimidine nucleoside triphosphate + H2O <=> 2,5-Diaminopyrimidine nucleoside triphosphate + Formate (R05046, EC 3.5.4.16). Catalysed by GTP cyclohydrolase IA: GCH1.
(3) 2,5-Diaminopyrimidine nucleoside triphosphate <=> 2,5-Diamino-6-(5'-triphosphoryl-3',4'-trihydroxy-2'-oxopentyl)-amino-4-oxopyrimidine (R05048, EC 3.5.4.16). Catalysed by GTP cyclohydrolase IA: GCH1.
(4) 2,5-Diamino-6-(5'-triphosphoryl-3',4'-trihydroxy-2'-oxopentyl)-amino-4-oxopyrimidine <=> 7,8-Dihydroneopterin 3'-triphosphate. 7,8-Dihydroneopterin 3'-triphosphate + H2O <=> 2,5-Diamino-6-(5'-triphosphoryl-3',4'-trihydroxy-2'-oxopentyl)-amino-4-oxopyrimidine (R04639, EC 3.5.4.16). Catalysed by GTP cyclohydrolase IA: GCH1.
(5) 7,8-Dihydroneopterin 3'-triphosphate <=> 6-Pyruvoyltetrahydropterin. 7,8-Dihydroneopterin 3'-triphosphate <=> 6-Pyruvoyltetrahydropterin + Triphosphate (R04286, EC 4.2.3.12). Catalysed by 6-pyruvoyltetrahydropterin/6-carboxytetrahydropterin synthase: PTS (142067579).
(6) 6-Pyruvoyltetrahydropterin <=> Tetrahydrobiopterin. Tetrahydrobiopterin + 2 NADP+ <=> 6-Pyruvoyltetrahydropterin + 2 NADPH + 2 H+ (R08208, EC 1.1.1.153). Catalysed by sepiapterin reductase: SPR (142056805).

Ubiquinone biosynthesis, eukaryotes, 4-hydroxybenzoate + polyprenyl-PP => ubiquinone (module M00128, complete in this genome):
(1) 4-Hydroxybenzoate + all-trans-Polyprenyl diphosphate <=> 4-Hydroxy-3-polyprenylbenzoate. all-trans-Polyprenyl diphosphate + 4-Hydroxybenzoate <=> 4-Hydroxy-3-polyprenylbenzoate + Diphosphate (R05000, EC 2.5.1.39). Catalysed by 4-hydroxybenzoate polyprenyltransferase: COQ2 (142056116).
(2) 4-Hydroxy-3-polyprenylbenzoate <=> 3,4-Dihydroxy-5-polyprenylbenzoate. Reaction R08770.
(3) 3,4-Dihydroxy-5-polyprenylbenzoate <=> 3-Methoxy-4-hydroxy-5-polyprenylbenzoate. 3,4-Dihydroxy-5-polyprenylbenzoate + S-Adenosyl-L-methionine <=> 3-Methoxy-4-hydroxy-5-polyprenylbenzoate + S-Adenosyl-L-homocysteine (R08771, EC 2.1.1.114). Catalysed by polyprenyldihydroxybenzoate methyltransferase / 3-demethylubiquinol 3-O-methyltransferase: COQ3 (142054586).
(4) 3-Methoxy-4-hydroxy-5-polyprenylbenzoate <=> 2-Polyprenyl-6-methoxyphenol. 3-Methoxy-4-hydroxy-5-polyprenylbenzoate <=> 2-Polyprenyl-6-methoxyphenol + CO2 (R08772, EC 4.1.1.130). Catalysed by 4-hydroxy-3-methoxy-5-polyprenylbenzoate decarboxylase: COQ4 (142065892).
(5) 2-Polyprenyl-6-methoxyphenol <=> 2-Methoxy-6-all-trans-polyprenyl-1,4-benzoquinol. Reaction R13426.
(6) 2-Methoxy-6-all-trans-polyprenyl-1,4-benzoquinol <=> 5-Methoxy-2-methyl-3-(all-trans-polyprenyl)benzene-1,4-diol. Reaction R09737.
(7) 5-Methoxy-2-methyl-3-(all-trans-polyprenyl)benzene-1,4-diol => 2-Polyprenyl-3-methyl-6-methoxy-1,4-benzoquinone. Reaction R13456.
(8) 2-Polyprenyl-3-methyl-6-methoxy-1,4-benzoquinone <=> 2-Polyprenyl-3-methyl-5-hydroxy-6-methoxy-1,4-benzoquinone. 2-Polyprenyl-3-methyl-6-methoxy-1,4-benzoquinone + NADH + Oxygen <=> 2-Polyprenyl-3-methyl-5-hydroxy-6-methoxy-1,4-benzoquinone + NAD+ + H2O (R13408, EC 1.14.13.253). Catalysed by 3-demethoxyubiquinone 3-hydroxylase (NADH): COQ7 (142062575).
(9) 2-Polyprenyl-3-methyl-5-hydroxy-6-methoxy-1,4-benzoquinone <=> Ubiquinone. 2-Polyprenyl-3-methyl-5-hydroxy-6-methoxy-1,4-benzoquinone + S-Adenosyl-L-methionine <=> Ubiquinone + S-Adenosyl-L-homocysteine (R08781, EC 2.1.1.64). Catalysed by polyprenyldihydroxybenzoate methyltransferase / 3-demethylubiquinol 3-O-methyltransferase: COQ3.

Pyrimidine ribonucleotide biosynthesis, UMP => UDP/UTP,CDP/CTP (module M00052, complete in this genome):
(1) UMP <=> UDP. ATP + UMP <=> ADP + UDP (R00158, EC 2.7.4.14). Catalysed by UMP-CMP kinase: CMPK1 (142059188).
(2) UDP <=> UTP. ATP + UDP <=> ADP + UTP (R00156, EC 2.7.4.6). Catalysed by nucleoside-diphosphate kinase: NME6, NME7, NME4, NME3, NME1.
(3) UTP <=> CTP. ATP + UTP + Ammonia <=> ADP + Orthophosphate + CTP (R00571, EC 6.3.4.2). Catalysed by CTP synthase: CTPS2 (142058615), CTPS1 (142066702). Alternatively: ATP + UTP + L-Glutamine + H2O <=> ADP + Orthophosphate + CTP + L-Glutamate (R00573, EC 6.3.4.2). Catalysed by CTP synthase: CTPS2, CTPS1.
(4) CTP <=> CDP. ATP + CDP <=> ADP + CTP (R00570, EC 2.7.4.6). Catalysed by nucleoside-diphosphate kinase: NME6, NME7, NME4, NME3, NME1.

Tryptophan metabolism, tryptophan => kynurenine => 2-aminomuconate (module M00038, complete in this genome):
(1) L-Tryptophan <=> L-Formylkynurenine. L-Tryptophan + Oxygen <=> L-Formylkynurenine (R00678, EC 1.13.11.11, 1.13.11.52). Catalysed by tryptophan 2,3-dioxygenase: TDO2 (142056359); indoleamine 2,3-dioxygenase: 142048097.
(2) L-Formylkynurenine <=> L-Kynurenine. Reaction R01959.
(3) L-Kynurenine <=> 3-Hydroxy-L-kynurenine. Reaction R01960.
(4) 3-Hydroxy-L-kynurenine <=> 3-Hydroxyanthranilate. 3-Hydroxy-L-kynurenine + H2O <=> 3-Hydroxyanthranilate + L-Alanine (R02668, EC 3.7.1.3). Catalysed by kynureninase: KYNU (142057213).
(5) 3-Hydroxyanthranilate <=> 2-Amino-3-carboxymuconate semialdehyde. 3-Hydroxyanthranilate + Oxygen <=> 2-Amino-3-carboxymuconate semialdehyde (R02665, EC 1.13.11.6). Catalysed by 3-hydroxyanthranilate 3,4-dioxygenase: HAAO (142055275).
(6) 2-Amino-3-carboxymuconate semialdehyde <=> 2-Aminomuconate semialdehyde. 2-Amino-3-carboxymuconate semialdehyde <=> 2-Aminomuconate semialdehyde + CO2 (R04323, EC 4.1.1.45). Catalysed by aminocarboxymuconate-semialdehyde decarboxylase: ACMSD (142057234).
(7) 2-Aminomuconate semialdehyde <=> 2-Aminomuconate. 2-Aminomuconate semialdehyde + NAD+ + H2O <=> 2-Aminomuconate + H+ + NADH (R03889, EC 1.2.1.32). Catalysed by aminomuconate-semialdehyde dehydrogenase: ALDH8A1 (142054745).

Coenzyme A biosynthesis, pantothenate => CoA (module M00120, complete in this genome):
(1) Pantothenate <=> D-4'-Phosphopantothenate. ATP + Pantothenate <=> ADP + D-4'-Phosphopantothenate (R03018, EC 2.7.1.33). Catalysed by type II pantothenate kinase: PANK2 (142056783), PANK3 (142061302), PANK1 (142063733).
(2) D-4'-Phosphopantothenate <=> (R)-4'-Phosphopantothenoyl-L-cysteine. ATP + D-4'-Phosphopantothenate + L-Cysteine <=> AMP + Diphosphate + (R)-4'-Phosphopantothenoyl-L-cysteine (R04230, EC 6.3.2.51). Catalysed by phosphopantothenate---cysteine ligase (ATP): PPCS (142066578).
(3) (R)-4'-Phosphopantothenoyl-L-cysteine <=> Pantetheine 4'-phosphate. (R)-4'-Phosphopantothenoyl-L-cysteine <=> Pantetheine 4'-phosphate + CO2 (R03269, EC 4.1.1.36). Catalysed by phosphopantothenoylcysteine decarboxylase: PPCDC (142060173).
(4) Pantetheine 4'-phosphate <=> Dephospho-CoA. ATP + Pantetheine 4'-phosphate <=> Diphosphate + Dephospho-CoA (R03035, EC 2.7.7.3). Catalysed by phosphopantetheine adenylyltransferase / dephospho-CoA kinase: COASY (142067976).
(5) Dephospho-CoA <=> CoA. ATP + Dephospho-CoA <=> ADP + CoA (R00130, EC 2.7.1.24). Catalysed by phosphopantetheine adenylyltransferase / dephospho-CoA kinase: COASY.

Sphingosine biosynthesis (module M00099, complete in this genome):
(1) Palmitoyl-CoA <=> 3-Dehydrosphinganine. Palmitoyl-CoA + L-Serine <=> 3-Dehydrosphinganine + CoA + CO2 (R01281, EC 2.3.1.50). Catalysed by serine palmitoyltransferase: SPTLC1 (142049970), SPTLC3 (142054970), SPTLC2 (142061928).
(2) 3-Dehydrosphinganine <=> Sphinganine. Sphinganine + NADP+ <=> 3-Dehydrosphinganine + NADPH + H+ (R02978, EC 1.1.1.102). Catalysed by 3-dehydrosphinganine reductase: KDSR (142053085).
(3) Sphinganine <=> Dihydroceramide. Acyl-CoA + Sphinganine <=> CoA + Dihydroceramide (R06517, EC 2.3.1.291, 2.3.1.297, 2.3.1.298, 2.3.1.299). Catalysed by sphingoid base N-stearoyltransferase: CERS1 (142049251); sphingoid base N-palmitoyltransferase: CERS5 (142048734), CERS6 (142057413); very-long-chain ceramide synthase: CERS2 (142048420), 142049737; very-long-chain ceramide synthase / ultra-long-chain ceramide synthase: CERS3 (142060453).
(4) Dihydroceramide <=> N-Acylsphingosine. Dihydroceramide + 2 Ferrocytochrome b5 + Oxygen + 2 H+ <=> N-Acylsphingosine + 2 Ferricytochrome b5 + 2 H2O (R06519, EC 1.14.19.17). Catalysed by sphingolipid 4-desaturase/C4-monooxygenase: DEGS1 (142055190), DEGS2 (142062031).
(5) N-Acylsphingosine <=> Sphingosine. N-Acylsphingosine + H2O <=> Fatty acid + Sphingosine (R01494, EC 3.5.1.23). Catalysed by alkaline ceramidase: ACER1 (142049273), ACER2 (142050233); acid ceramidase: ASAH1 (142056482); neutral ceramidase: ASAH2 (142064433).

Pyrimidine deoxyribonucleotide biosynthesis, UDP => dTTP (module M00938, complete in this genome):
(1) UDP <=> dUDP. Reaction R02018 (RRM1, RRM2B, RRM2), as in step 7 of module M00053.
(2) dUDP <=> dUTP. Reaction R02331 (NME6, NME7, NME4, NME3, NME1), as in step 8 of module M00053.
(3) dUTP <=> dUMP. dUTP + H2O <=> dUMP + Diphosphate (R02100, EC 3.6.1.23). Catalysed by dUTP diphosphatase: DUT (142060330).
(4) dUMP <=> dTMP. Reaction R02101 or R06613.
(5) dTMP <=> dTDP. ATP + dTMP <=> ADP + dTDP (R02094, EC 2.7.4.9). Catalysed by dTMP kinase: DTYMK (142060060).
(6) dTDP <=> dTTP. ATP + dTDP <=> ADP + dTTP (R02093, EC 2.7.4.6). Catalysed by nucleoside-diphosphate kinase: NME6, NME7, NME4, NME3, NME1.

CMP-Neu5Ac/Neu5Gc biosynthesis, animals, UDP-GlcNAc => CMP-Neu5Ac => CMP-Neu5Gc (module M00955, complete in this genome):
(1) UDP-N-acetyl-alpha-D-glucosamine <=> N-Acetyl-D-mannosamine. UDP-N-acetyl-alpha-D-glucosamine + H2O <=> N-Acetyl-D-mannosamine + UDP (R00414, EC 3.2.1.183). Catalysed by bifunctional UDP-N-acetylglucosamine 2-epimerase / N-acetylmannosamine kinase: GNE (142050512).
(2) N-Acetyl-D-mannosamine <=> N-Acetyl-D-mannosamine 6-phosphate. ATP + N-Acetyl-D-mannosamine <=> ADP + N-Acetyl-D-mannosamine 6-phosphate (R02705, EC 2.7.1.60). Catalysed by bifunctional UDP-N-acetylglucosamine 2-epimerase / N-acetylmannosamine kinase: GNE.
(3) N-Acetyl-D-mannosamine 6-phosphate <=> N-Acetylneuraminate 9-phosphate. N-Acetylneuraminate 9-phosphate + Orthophosphate <=> N-Acetyl-D-mannosamine 6-phosphate + Phosphoenolpyruvate + H2O (R04435, EC 2.5.1.56, 2.5.1.57). Catalysed by sialic acid synthase: NANS (142050103).
(4) N-Acetylneuraminate 9-phosphate <=> N-Acetylneuraminate. N-Acetylneuraminate 9-phosphate + H2O <=> N-Acetylneuraminate + Orthophosphate (R01805, EC 3.1.3.29). Catalysed by N-acylneuraminate-9-phosphatase: NANP (142055389).
(5) N-Acetylneuraminate <=> CMP-N-acetylneuraminate. CTP + N-Acetylneuraminate <=> Diphosphate + CMP-N-acetylneuraminate (R01117, EC 2.7.7.43). Catalysed by N-acylneuraminate/3-deoxy-D-glycero-D-galacto-nononate cytidylyltransferase: CMAS (142066525).
(6) CMP-N-acetylneuraminate <=> CMP-N-glycoloylneuraminate. Reaction R01115.

Thyroid hormone biosynthesis, tyrosine => triiodothyronine/thyroxine (module M00043, complete in this genome):
(1) L-Tyrosine <=> 3-Iodo-L-tyrosine. Hydroiodic acid + 3-Iodo-L-tyrosine <=> Iodine + L-Tyrosine (R03539, EC 1.11.1.8). Catalysed by thyroid peroxidase: TPO (142055726).
(2) 3-Iodo-L-tyrosine <=> 3,5-Diiodo-L-tyrosine. Hydroiodic acid + 3,5-Diiodo-L-tyrosine <=> 3-Iodo-L-tyrosine + Iodine (R03973, EC 1.11.1.8). Catalysed by thyroid peroxidase: TPO.
(3) 3,5-Diiodo-L-tyrosine <=> Triiodothyronine. 3-Iodo-L-tyrosine + 3,5-Diiodo-L-tyrosine + Hydrogen peroxide <=> Triiodothyronine + Dehydroalanine + 2 H2O (R03953, EC 1.11.1.8). Catalysed by thyroid peroxidase: TPO.
(4) From the product of step 2: 3,5-Diiodo-L-tyrosine <=> Thyroxine. 2 3,5-Diiodo-L-tyrosine + Hydrogen peroxide <=> Thyroxine + Dehydroalanine + 2 H2O (R03208, EC 1.11.1.8). Catalysed by thyroid peroxidase: TPO.

Adenine ribonucleotide biosynthesis, IMP => ADP,ATP (module M00049, complete in this genome):
(1) IMP <=> N6-(1,2-Dicarboxyethyl)-AMP. GTP + IMP + L-Aspartate <=> GDP + Orthophosphate + N6-(1,2-Dicarboxyethyl)-AMP (R01135, EC 6.3.4.4). Catalysed by adenylosuccinate synthase: ADSS2 (142055424), ADSS1 (142062093).
(2) N6-(1,2-Dicarboxyethyl)-AMP <=> AMP. N6-(1,2-Dicarboxyethyl)-AMP <=> Fumarate + AMP (R01083, EC 4.3.2.2). Catalysed by adenylosuccinate lyase: ADSL (142049851).
(3) AMP => ADP. ATP + AMP <=> 2 ADP (R00127, EC 2.7.4.3). Catalysed by adenylate kinase: AK6 (142049973). Alternatively: Nucleoside triphosphate + AMP <=> NDP + ADP (R00333, EC 2.7.4.10). Catalysed by nucleoside-triphosphate--adenylate kinase: AK3 (142050092).
(4) ADP <=> ATP. ATP + NDP <=> ADP + Nucleoside triphosphate (R00331, EC 2.7.4.6). Catalysed by nucleoside-diphosphate kinase: NME6, NME7, NME4, NME3, NME1.
